One subsystem of bin3.fa_assembly.RAST.mdl (vicru93/Community-scale-metabolic-modelling-in-AD), a genome-scale metabolic model of an organism or community that the file does not name: 6 reactions and 12 genes.
The model file names no subsystems; reactions are grouped by the subsystem or pathway that their identifiers have in BiGG, VMH, KEGG or MetaCyc, so a group may be only a fragment of its pathway.

1. ATP phosphohydrolase (molybdate-importing), EC 3.6.3.29
   H2O [cytosol] + ATP [cytosol] + Molybdate [extracellular space] -> ADP [cytosol] + Phosphate [cytosol] + H+ [cytosol] + Molybdate [cytosol]
   Genes: bin3.fa_assembly.RAST.CDS.3551 and bin3.fa_assembly.RAST.CDS.3711 and bin3.fa_assembly.RAST.CDS.3711_mRNA and bin3.fa_assembly.RAST.CDS.3551_mRNA

2. adenylyl-molybdopterin:molybdate molybdate transferase (AMP-forming), EC 2.10.1.1
   H+ + Molybdate + 5'-O-{[({[(5aR,8R,9aR)-2-amino-4-oxo-6-sulfanyl-7-sulfido-3,5,5a,8,9a,10-hexahydro-4H-pyrano[3,2-g]pteridin-8-yl]methoxy}phosphinato)oxy]phosphinato}adenosine -> H2O + AMP + Mo-molybdopterin  (cytosol)
   Genes: bin3.fa_assembly.RAST.CDS.951 and bin3.fa_assembly.RAST.CDS.951_mRNA and bin3.fa_assembly.RAST.CDS.1286

3. adenylyltransferase and sulfurtransferase MOCS3, EC 2.7.7.80
   PPi + Carboxyadenylated-MPT-synthases -> ATP + MPT-Synthases [c0]  (cytosol)
   Genes: bin3.fa_assembly.RAST.CDS.382 and bin3.fa_assembly.RAST.CDS.382_mRNA

4. thiocarboxylated molybdopterin synthase:cyclic pyranopterin monophosphate sulfurtransferase, EC 2.8.1.12
   Molybdopterin + 2 MPT-Synthases [c0] -> H2O + 8-amino-2,12,12-trihydroxy-4,4a,5a,6,9,10,11,11a,12,12a-decahydro-[1,3,2]dioxaphosphinino[4',5':5,6]pyrano[3,2-g]pteridine 2-oxide + 2 Thiocarboxylated-MPT-synthases  (cytosol)
   Genes: bin3.fa_assembly.RAST.CDS.3037

5. [c0], EC 2.8.1.12
   H2O + 8-amino-2,12,12-trihydroxy-4,4a,5a,6,9,10,11,11a,12,12a-decahydro-[1,3,2]dioxaphosphinino[4',5':5,6]pyrano[3,2-g]pteridine 2-oxide + 2 Thiocarboxylated-MPT-synthases <-> 4 H+ + Molybdopterin + 2 C-terminal Gly-Gly residue  (cytosol)
   Genes: bin3.fa_assembly.RAST.CDS.3037

6. ATP:molybdopterin adenylyltransferase, EC 2.7.7.75
   ATP + Molybdopterin <-> PPi + 5'-O-{[({[(5aR,8R,9aR)-2-amino-4-oxo-6-sulfanyl-7-sulfido-3,5,5a,8,9a,10-hexahydro-4H-pyrano[3,2-g]pteridin-8-yl]methoxy}phosphinato)oxy]phosphinato}adenosine  (cytosol)
   Genes: bin3.fa_assembly.RAST.CDS.1096 and bin3.fa_assembly.RAST.CDS.1096_mRNA

Subsystem: molybdenum cofactor biosynthesis